Inositol phosphate metabolism in Limosilactobacillus reuteri MM2-3
Subsystem of Lactobacillus reuteri MM2-3 (opencobra/cobratoolbox), a genome-scale metabolic model of Limosilactobacillus reuteri MM2-3. It holds 3 reactions and 1 gene.

- H2O + 1D-myo-inositol 1-phosphate(2-) -> myo-inositol + phosphate in the cytosol. Myo-Inositol 1-Phosphatase (EC 3.1.3.25), encoded by 585517.3.peg.1280.
- H2O + 1D-myo-inositol 3-phosphate(2-) -> myo-inositol + phosphate in the cytosol. Myo-Inositol 3-Phosphatase (EC 3.1.3.25), encoded by 585517.3.peg.1280.
- H2O + 1D-myo-inositol 4-phosphate(2-) -> myo-inositol + phosphate in the cytosol. Myo-Inositol 4-Phosphatase (EC 3.1.3.25), encoded by 585517.3.peg.1280.